# Degradation of aromatic compounds - Idiomarina sp. PL1-037
KEGG pathway idp01220
Organism: Idiomarina sp. PL1-037 (Prokaryotes > Bacteria > other Gammaproteobacteria > Idiomarina)
Projected from a reference pathway through KEGG orthologs, so not all of it need apply to this organism.
Class: Pathway map

Microorganisms are known to be capable of degrading diverse chemical substances including man-made chemicals in the environment that are mostly aromatic compounds. This diagram illustrates combination patterns of reaction modules for biodegradation of aromatic compounds, consisting of three main types of ring dihydroxylation modules, followed by meta- or ortho-cleavage modules, together with an optional preprocessing module for converting methyl group to carboxyl group on the aromatic ring.

Reactions:
  Phenol => 4-Hydroxybenzoate. 4-Hydroxybenzoate <=> Phenol + CO2 (R01238, EC 4.1.1.61). Catalysed by flavin prenyltransferase: U0358_11615.
  1-Hydroxymethylnaphthalene => 1-Naphthaldehyde. 1-Hydroxymethylnaphthalene + NAD+ <=> 1-Naphthaldehyde + NADH + H+ (R06917, EC 1.1.1.1). Catalysed by S-(hydroxymethyl)glutathione dehydrogenase / alcohol dehydrogenase: U0358_09100; alcohol dehydrogenase: yiaY (U0358_05935).
  (2-Naphthyl)methanol => 2-Naphthaldehyde. (2-Naphthyl)methanol + NAD+ <=> 2-Naphthaldehyde + NADH + H+ (R06927, EC 1.1.1.1). Catalysed by S-(hydroxymethyl)glutathione dehydrogenase / alcohol dehydrogenase: U0358_09100; alcohol dehydrogenase: yiaY.
